A KEGG organism pathway
Organism: Chlamydia trachomatis L2/434/Bu(i) (Prokaryotes > Bacteria > Chlamydiota > Chlamydia)
Projected from a reference pathway through KEGG orthologs, so not all of it need apply to this organism.
Only part of this genome's gene assignments is listed here.

[Reactions]
Succinate + Quinone => Fumarate + Hydroquinone. Quinone + Succinate <=> Hydroquinone + Fumarate (R02164, EC 1.3.5.1). Catalysed by succinate dehydrogenase flavoprotein subunit: CTLINITIAL_04455; succinate dehydrogenase iron-sulfur subunit: sdhB (CTLINITIAL_04450).

[Other genes on the map]
CTLINITIAL_01420: cytochrome D ubiquinol oxidase subunit I [K00425; EC 7.1.1.7]
CTLINITIAL_01425: cytochrome C oxidase assembly protein [K00426; EC 7.1.1.7]
CTLINITIAL_00755: inorganic pyrophosphatase [K01507; EC 3.6.1.1]
CTLINITIAL_02920: ATP synthase subunit A [K02117; EC 7.1.2.2, 7.2.2.1]
CTLINITIAL_02930: ATP synthase subunit E [K02121]
CTLINITIAL_02900: ATP synthase subunit K [K02124]

Name of this pathway: Oxidative phosphorylation - Chlamydia trachomatis L2/434/Bu(i)
KEGG pathway ctli00190
Class: Metabolism > Energy metabolism
